Path2Models BMID000000141853: Nitrogen metabolism
Organism: Salmonella enterica subsp. enterica serovar Typhimurium str. T000240
21 reactions and 36 genes.
The model assigns no subsystems; reactions are grouped by the KEGG pathway of their KEGG reaction, so a group may be only a fragment of its pathway. Arrows are two-way because the pipeline did not curate directions.

1. L-Glutamate:ammonia ligase (ADP-forming) (MNXR32767_i), EC 6.3.1.2
   H(+) + L-glutamine zwitterion + ADP + phosphate <=> NH4(+) + ATP + L-glutamate  (intracellular)
   Genes: STMDT12_C41510 or STMDT12_C15410 or MetaCyc_GH9O_4960_MONOMER

2. L-Glutamate:NADP+ oxidoreductase (transaminating) (MNXR31609_i), EC 1.4.1.13
   H(+) + 2-oxoglutarate + L-glutamine zwitterion + NADPH <=> NADP(+) + 2 L-glutamate  (intracellular)
   Genes: STMDT12_C33880 or STMDT12_C33890 or STMDT12_C13160 or STMDT12_C18160 or STMDT12_C07360 or MetaCyc_GH9O_4143_MONOMER or MetaCyc_GH9O_4144_MONOMER

3. L-glutamate:NAD+ oxidoreductase (transaminating) (MNXR31608_i), EC 1.4.1.14
   H(+) + NADH(2-) + 2-oxoglutarate + L-glutamine zwitterion <=> NAD(+) + 2 L-glutamate  (intracellular)
   Genes: STMDT12_C33880 or STMDT12_C33890 or STMDT12_C13160 or STMDT12_C18160 or STMDT12_C07360 or MetaCyc_GH9O_4143_MONOMER or MetaCyc_GH9O_4144_MONOMER

4. L-glutamate:NAD+ oxidoreductase (deaminating) (MNXR32818_i), EC 1.4.1.2, 1.4.1.3, 1.4.1.4
   H2O + NAD(+) + L-glutamate <=> H(+) + NADH(2-) + NH4(+) + 2-oxoglutarate  (intracellular)
   Genes: STMDT12_C18160 or STMDT12_C13160 or STMDT12_C33880 or STMDT12_C33890 or MetaCyc_GH9O_2041_MONOMER

5. L-Glutamate:NADP+ oxidoreductase (deaminating) (MNXR33333_i), EC 1.4.1.13, 1.4.1.2, 1.4.1.3, 1.4.1.4
   H2O + NADP(+) + L-glutamate <=> H(+) + NH4(+) + 2-oxoglutarate + NADPH  (intracellular)
   Genes: STMDT12_C18160 or STMDT12_C13160 or STMDT12_C33880 or STMDT12_C33890 or MetaCyc_GH9O_2041_MONOMER or MetaCyc_GH9O_4143_MONOMER or MetaCyc_GH9O_4144_MONOMER

6. L-glutamate:ferredoxin oxidoreductase (transaminating) (MNXR35431_i), EC 1.4.7.1
   2 H(+) + 2 reduced ferredoxin + 2-oxoglutarate + L-glutamine zwitterion <=> 2 oxidized ferredoxin + 2 L-glutamate  (intracellular)
   Genes: MetaCyc_GH9O_4143_MONOMER or MetaCyc_GH9O_4144_MONOMER

7. nitrite:ferredoxin oxidoreductase (MNXR7602_i), EC 1.7.7.2
   nitrite + 2 oxidized ferredoxin + H2O <=> 2 reduced ferredoxin + nitrate  (intracellular)
   Genes: STMDT12_C15960 or STMDT12_C15970 or STMDT12_C15980 or STMDT12_C15990 or STMDT12_C17810 or STMDT12_C17820 or STMDT12_C17830 or STMDT12_C17840 or STMDT12_C22780 or STMDT12_C22810 or MetaCyc_GH9O_731_MONOMER

8. reduced ferredoxin:dinitrogen oxidoreductase (ATP-hydrolysing) (MNXR56267_i), EC 1.18.6.1
   8 H(+) + 8 reduced ferredoxin + 16 H2O + 16 ATP + dinitrogen <=> 2 NH4(+) + 8 oxidized ferredoxin + 16 ADP + 16 phosphate + H2  (intracellular)
   Genes: STMDT12_C07500

9. Ammonia:ferredoxin oxidoreductase (MNXR56716_i), EC 1.7.7.1
   7 H(+) + nitrite + 6 reduced ferredoxin <=> NH4(+) + 6 oxidized ferredoxin + 2 H2O  (intracellular)
   Genes: STMDT12_C35290 or STMDT12_C35300 or STMDT12_C44120

10. ammonia:ferricytochrome-c oxidoreductase (MNXR16264_i), EC 1.7.2.2
   6 H(+) + nitrite + 6 ferrocytochrome c <=> NH4(+) + 2 H2O + 6 ferricytochrome c  (intracellular)
   Genes: STMDT12_C44120 or STMDT12_C35290 or STMDT12_C35300

11. NIRBD-RXN.c (MNXR55793_i), EC 1.6.6.-, 1.7.1.4
   5 H(+) + 3 NADH(2-) + nitrite <=> NH4(+) + 2 H2O + 3 NAD(+)  (intracellular)
   Genes: STMDT12_C35290 or STMDT12_C35300 or STMDT12_C44120

12. nitrite:NAD+ oxidoreductase (MNXR10236_i), EC 1.17.3.2, 1.7.1.1, 1.7.1.2
   H(+) + NADH(2-) + nitrate <=> nitrite + H2O + NAD(+)  (intracellular)
   Genes: STMDT12_C15960 or STMDT12_C15970 or STMDT12_C15980 or STMDT12_C15990 or STMDT12_C17810 or STMDT12_C17820 or STMDT12_C17830 or STMDT12_C17840 or STMDT12_C22780 or STMDT12_C22810 or MetaCyc_GH9O_731_MONOMER

13. ammonia:NAD+ oxidoreductase (MNXR7368_i), EC 1.7.1.10, 1.7.99.1
   2 H(+) + NADH(2-) + hydroxylamine <=> NH4(+) + H2O + NAD(+)  (intracellular)
   Genes: MetaCyc_GH9O_2584_MONOMER

14. Nitrite reductase (NAD(P)H) (MNXR55794_i), EC 1.7.1.4
   5 H(+) + nitrite + 3 NADPH <=> NH4(+) + 2 H2O + 3 NADP(+)  (intracellular)
   Genes: STMDT12_C35290 or STMDT12_C35300 or STMDT12_C44120 or MetaCyc_GH9O_4314_MONOMER

15. nitrite:NADP+ oxidoreductase (MNXR6576_i), EC 1.7.1.1, 1.7.1.2, 1.7.1.3
   H(+) + nitrate + NADPH <=> nitrite + H2O + NADP(+)  (intracellular)
   Genes: STMDT12_C15960 or STMDT12_C15970 or STMDT12_C15980 or STMDT12_C15990 or STMDT12_C17810 or STMDT12_C17820 or STMDT12_C17830 or STMDT12_C17840 or STMDT12_C22780 or STMDT12_C22810 or MetaCyc_GH9O_731_MONOMER

16. nitrous-oxide:NADP+ oxidoreductase (MNXR9366_i), EC 1.7.1.14, 1.7.2.5
   H2O + NADP(+) + dinitrogen oxide <=> H(+) + 2 nitric oxide + NADPH  (intracellular)
   Genes: MetaCyc_GH9O_3524_MONOMER

17. nitrite:acceptor oxidoreductase (MNXR56726_i), EC 1.7.99.4
   nitrite + H2O + an oxidized electron acceptor <=> nitrate + AH2  (intracellular)
   Genes: STMDT12_C15960 or STMDT12_C15970 or STMDT12_C15980 or STMDT12_C15990 or STMDT12_C17810 or STMDT12_C17820 or STMDT12_C17830 or STMDT12_C17840 or STMDT12_C22780 or STMDT12_C22810 or MetaCyc_GH9O_731_MONOMER

18. Reduced flavodoxin:dinitrogen oxidoreductase (ATP-hydrolysing) (MNXR59798_i), EC 1.19.6.1
   H2O + ATP + 6 a reduced flavodoxin + dinitrogen <=> 2 NH4(+) + 6 an oxidized flavodoxin + ADP + phosphate  (intracellular)
   Genes: STMDT12_C07500

19. Carbon-dioxide:ammonia ligase (ADP-forming,carbamate-phosphorylating) (MNXR6370_i), EC 6.3.4.16
   3 H(+) + carbamoyl phosphate(2-) + 2 ADP + phosphate <=> CO(2) + NH4(+) + H2O + 2 ATP  (intracellular)
   Genes: STMDT12_C05960 or STMDT12_C45940 or MetaCyc_GH9O_81_MONOMER or MetaCyc_GH9O_82_MONOMER

20. carbonate hydro-lyase (carbon-dioxide-forming) (MNXR2856_i), EC 1.6.5.4, 4.2.1.1
   H(+) + bicarbonate <=> CO(2) + H2O  (intracellular)
   Genes: STMDT12_C01720 or STMDT12_L00710 or MetaCyc_GH9O_209_MONOMER

21. ATP:carbamate phosphotransferase (MNXR5992_i), EC 2.7.2.2, 6.3.4.16
   ATP + carbamate <=> carbamoyl phosphate(2-) + ADP  (intracellular)
   Genes: STMDT12_C05960 or STMDT12_C45940

Genes: STMDT12_C33880, STMDT12_C33890, STMDT12_C13160, STMDT12_C18160, STMDT12_C07360, MetaCyc_GH9O_4143_MONOMER, MetaCyc_GH9O_4144_MONOMER, MetaCyc_GH9O_2041_MONOMER, STMDT12_C41510, STMDT12_C15410, MetaCyc_GH9O_4960_MONOMER, STMDT12_C15960, STMDT12_C15970, STMDT12_C15980, STMDT12_C15990, STMDT12_C17810, STMDT12_C17820, STMDT12_C17830, STMDT12_C17840, STMDT12_C22780, STMDT12_C22810, MetaCyc_GH9O_731_MONOMER, STMDT12_C44120, STMDT12_C35290, STMDT12_C35300, MetaCyc_GH9O_4314_MONOMER, STMDT12_C01720, STMDT12_L00710, MetaCyc_GH9O_209_MONOMER, STMDT12_C05960, STMDT12_C45940, STMDT12_C07500, MetaCyc_GH9O_81_MONOMER, MetaCyc_GH9O_82_MONOMER, MetaCyc_GH9O_3524_MONOMER, MetaCyc_GH9O_2584_MONOMER